Tyrosine metabolism in Gardnerella vaginalis
Subsystem of 2702.456 (emmamglass/bacterialvaginosis_interactions), a genome-scale metabolic model of Gardnerella vaginalis. It holds 3 reactions and 4 genes.
The model file names no subsystems; reactions are grouped by the subsystem or pathway that their identifiers have in BiGG, VMH, KEGG or MetaCyc, so a group may be only a fragment of its pathway.
The model names genes by KEGG entries, such as nsl:BOX37_19980. These are probably homologs, not this organism's own genes.

- 3-Fumarylpyruvate + H2O => Pyruvate + Fumarate + H+ in the cytosol. 3-Fumarylpyruvate Fumarylhydrolase (EC 3.7.1.-, 3.7.1.20, 3.7.1.5), encoded by nsl:BOX37_19980.
- 3,4-Dihydroxymandelaldehyde + NADH + H+ <=> 3,4-Dihydroxyphenylethyleneglycol + NAD in the cytosol. 3,4-Dihydroxyphenylglycolaldehyde Reductase (EC 1.1.1.1), encoded by gvg:HMPREF0421_20841 or gvh:HMPREF9231_0240.
- p-hydroxyphenylpyruvate => 4-Hydroxy-enol-phenylpyruvate in the cytosol. 3-(4-Hydroxyphenyl)pyruvate keto-enol-isomerase (EC 5.3.2.1), encoded by pmf:P9303_17651.